One subsystem of AGORA2 Escherichia coli E24377A, a genome-scale metabolic model of Escherichia coli E24377A, version 2.01: 28 reactions and 36 genes.

- cellobiose + H2O => 2 D-glucose in the cytosol. 1,4-beta-D-Glucan glucohydrolase (EC 3.2.1.21), encoded by WP_000871517.1.
- H2O + alpha-Methyl-D-glucoside <=> D-glucose + methanol in the cytosol. beta-glucosidase (methyl-alpha-D-glucoside) (EC 3.2.1.21), encoded by WP_000871517.1.
- H2O + beta-Methylglucoside <=> D-glucose + methanol in the cytosol. beta-glucosidase (EC 3.2.1.21), encoded by WP_000871517.1.
- Maltose + phosphate <=> beta D-Glucose 1-phosphate + D-glucose in the cytosol. Maltose phosphorylase (EC 2.4.1.8), encoded by ECE24377A_RS09200 and ECE24377A_RS09200.
- phosphate + Trehalose <=> beta D-Glucose 1-phosphate + D-glucose in the cytosol. alpha,alpha-Trehalose:orthophosphate beta-D-glucosyltransferase (EC 2.4.1.64), encoded by ECE24377A_RS09200 and ECE24377A_RS09200.
- 2 Sucrose <=> 1F-beta-D-Fructosylsucrose + D-glucose in the cytosol. Sucrose:sucrose 1F-beta-D-fructosyltransferase, encoded by ECE24377A_RS06640 or WP_001297200.1.
- ATP + cellobiose => 6-Phospho-beta-D-glucosyl-(1,4)-D-glucose + ADP + H+ in the cytosol. beta-glucoside kinase, cellobiose kinase, encoded by ECE24377A_RS07635 or WP_001116551.1.
- H2O + Sucrose 6-phosphate => D-Fructose + D-Glucose 6-phosphate in the cytosol. beta-fructofuranosidase (EC 3.2.1.26), encoded by ECE24377A_RS18565.
- D-Glucose 6-phosphate + UDPglucose => H+ + alpha,alpha-Trehalose 6-phosphate + UDP in the cytosol. alpha,alpha-trehalose-phosphate synthase (UDP-forming) (EC 2.4.1.15), encoded by ECE24377A_RS12180.
- H2O + alpha,alpha-Trehalose 6-phosphate => D-Glucose 6-phosphate + D-glucose in the cytosol. trehalose-6-phosphate hydrolase (EC 3.2.1.93), encoded by ECE24377A_RS25450.
- H2O + alpha,alpha-Trehalose 6-phosphate => phosphate + Trehalose in the cytosol. trehalose-phosphatase (EC 3.1.3.12), encoded by ECE24377A_RS12185 or WP_001295645.1.
- Trehalose <=> Maltose in the cytosol. maltose trehalose isomerase (EC 5.4.99.16), encoded by ECE24377A_RS17880 or WP_000064234.1.
- Maltose + maltotriose => D-glucose + Maltotetraose in the cytosol. Amylomaltase (maltotriose) (EC 2.4.1.25), encoded by ECE24377A_RS20995.
- Maltose + Maltotetraose => D-glucose + maltopentaose in the cytosol. Amylomaltase (maltotetraose) (EC 2.4.1.25), encoded by ECE24377A_RS20995.
- Maltose + maltopentaose => D-glucose + Maltohexaose in the cytosol. Amylomaltase (maltopentaose) (EC 2.4.1.25), encoded by ECE24377A_RS20995.
- Maltose + Maltohexaose => D-glucose + maltoheptaose in the cytosol. Amylomaltase (maltohexaose) (EC 2.4.1.25), encoded by ECE24377A_RS20995.
- maltoheptaose + phosphate <=> D-Glucose 1-phosphate + Maltohexaose in the cytosol. Maltodextrin phosphorylase (maltoheptaose) (EC 2.4.1.1), encoded by ECE24377A_RS21000 or WP_000081909.1.
- 3-Phospho-D-glyceroyl phosphate + D-Glucose 1-phosphate => 3-Phospho-D-glycerate + Alpha-D-Glucose 1,6-bisphosphate in the cytosol. 3 phospho D glyceroyl phosphate alpha D glucose 1 phosphate 6 phosphotransferase, encoded by ECE24377A_RS23705.
- 2 D-Glucose 1-phosphate + H+ => Alpha-D-Glucose 1,6-bisphosphate + D-glucose in the cytosol. D Glucose 1 phosphate D glucose 1 phosphate 6 phosphotransferase irreversible, encoded by WP_001296796.1.
- maltopentaose + phosphate <=> D-Glucose 1-phosphate + Maltotetraose in the cytosol. Maltodextrin phosphorylase (maltopentaose) (EC 2.4.1.1), encoded by WP_000081909.1 or ECE24377A_RS21000.
- Maltohexaose + phosphate <=> D-Glucose 1-phosphate + maltopentaose in the cytosol. Maltodextrin phosphorylase (maltohexaose) (EC 2.4.1.1), encoded by WP_000081909.1 or ECE24377A_RS21000.
- H2O + Maltose => 2 D-glucose in the cytosol. Alpha-Glucosidase (EC 3.2.1.20), encoded by (WP_000380841.1 or WP_000695481.1) or ECE24377A_RS03690 or (WP_000648979.1 or ECE24377A_RS05245).
- Acetyl-CoA + Maltose <=> Acetyl-maltose + CoA in the cytosol. maltose O-acetyltransferase (EC 2.3.1.79), encoded by WP_000102564.1 or ECE24377A_RS03990.
- H2O + Trehalose => 2 D-glucose in the cytosol. Alpha, Alpha-Trehalase (EC 3.2.1.28), encoded by (WP_000841718.1 or WP_000934218.1 or ECE24377A_RS08255) or ECE24377A_RS21540 or (WP_000945878.1 or ECE24377A_RS10690).
- ADP alpha-D-glucoside(2-) => ADP + Glycogen + H+ in the cytosol. glycogen synthase (ADPGlc) (EC 2.4.1.21), encoded by ECE24377A_RS21070.
- Glycogen + phosphate => D-Glucose 1-phosphate in the cytosol. glycogen phosphorylase, encoded by (WP_000081909.1 or ECE24377A_RS21000) or (ECE24377A_RS21065 or WP_000993449.1).
- H2O + Maltose 6-phosphate => D-Glucose 6-phosphate + D-glucose in the cytosol. maltose-6-phosphate hydrolase (EC 3.2.1.122), no gene assigned.
- H2O + UDPglucose => D-Glucose 1-phosphate + 2 H+ + UMP in the cytosol. UDPglucose Pyrophosphohydrolase (EC 3.6.1.45, 3.6.1.8, 3.6.1.9), encoded by ECE24377A_RS04100 or ECE24377A_RS28350.

Subsystem: Starch and sucrose metabolism